Vitamin B6 metabolism in Faecalibacterium sp. An122
Subsystem of 1965551.0 (lanl/friendlyNets), a genome-scale metabolic model of Faecalibacterium sp. An122. It holds 7 reactions and 6 genes.
The model file names no subsystems; reactions are grouped by the subsystem or pathway that their identifiers have in BiGG, VMH, KEGG or MetaCyc, so a group may be only a fragment of its pathway.

reaction | equation | compartment | EC | gene rule | PMID
rxn03951_c0: NAD-dependent threonine 4-phosphate dehydrogenase | 4-(Phosphonooxy)-threonine + NAD <=> 2-Amino-3-oxo-4-phosphonooxybutyrate + NADH + H+ | cytosol | 1.1.1.262 | WP_087385408.1 | -
rxn03446_c0: O-Phospho-4-hydroxy-L-threonine phospho-lyase (adding water) | H2O + 4-(Phosphonooxy)-threonine => 4-Hydroxy-L-threonine + Phosphate | cytosol | 4.2.3.1 | WP_204246507.1 | -
rxn01396_c0: ATP:pyridoxine 5'-phosphotransferase | Pyridoxol + ATP => Pyridoxine phosphate + ADP + H+ | cytosol | 2.7.1.-, 2.7.1.35 | WP_242956969.1 | -
rxn01807_c0: ATP:pyridoxal 5'-phosphotransferase | PM + ATP => Pyridoxamine phosphate + ADP + H+ | cytosol | 2.7.1.35 | WP_242956969.1 | -
rxn03445_c0: O-Phospho-4-hydroxy-L-threonine:2-oxoglutarate aminotransferase | 2-Oxoglutarate + 4-(Phosphonooxy)-threonine <=> 2-Oxo-3-hydroxy-4-phosphobutanoate + L-Glutamate | cytosol | 2.6.1.52 | WP_087384889.1 | -
rxn00123_c0: pyridoxal-5'-phosphate phosphohydrolase | Pyridoxal phosphate + H2O => Pyridoxal + Phosphate | cytosol | 3.1.3.74 | WP_087383168.1 or WP_087368238.1 | -
rxn00124_c0: ATP:pyridoxal 5'-phosphotransferase | ATP + Pyridoxal => ADP + Pyridoxal phosphate + H+ | cytosol | 2.7.1.35 | WP_242956969.1 | -